Cardiolipin Biosynthesis CL(a-13:0/14:0/22:0/22:0) (SMP0230672)

Organism: Homo sapiens
Category: Metabolite Pathway / Metabolic

Summary
Cardiolipin (CL) is an important component of the inner mitochondrial membrane where it constitutes about 20% of the total lipid composition. It is essential for the optimal function of numerous enzymes that are involved in mitochondrial energy metabolism (Wikipedia). Cardiolipin biosynthesis occurs mainly in the mitochondria, but there also exists an alternative synthesis route for CDP-diacylglycerol that takes place in the endoplasmic reticulum. This second route may supplement this pathway. All membrane-localized enzymes are coloured dark green in the image. First, dihydroxyacetone phosphate (or glycerone phosphate) from glycolysis is used by the cytosolic enzyme glycerol-3-phosphate dehydrogenase [NAD(+)] to synthesize sn-glycerol 3-phosphate. Second, the mitochondrial outer membrane enzyme glycerol-3-phosphate acyltransferase esterifies an acyl-group to the sn-1 position of sn-glycerol 3-phosphate to form 1-acyl-sn-glycerol 3-phosphate (lysophosphatidic acid or LPA). Third, the enzyme 1-acyl-sn-glycerol-3-phosphate acyltransferase converts LPA into phosphatidic acid (PA or 1,2-diacyl-sn-glycerol 3-phosphate) by esterifying an acyl-group to the sn-2 position of the glycerol backbone. PA is then transferred to the inner mitochondrial membrane to continue cardiolipin synthesis. Fourth, magnesium-dependent phosphatidate cytidylyltransferase catalyzes the conversion of PA into CDP-diacylglycerol. Fifth, CDP-diacylglycerol--glycerol-3-phosphate 3-phosphatidyltransferase synthesizes phosphatidylglycerophosphate (PGP). Sixth, phosphatidylglycerophosphatase and protein-tyrosine phosphatase dephosphorylates PGP to form phosphatidylglycerol (PG). Last, cardiolipin synthase catalyzes the synthesis of cardiolipin by transferring a phosphatidyl group from a second CDP-diacylglycerol to PG. It requires a divalent metal cation cofactor.

Reactions among these elements
1. Dihydroxyacetone phosphate + NADH => Glycerol 3-phosphate + NAD; catalyst: Glycerol-3-phosphate dehydrogenase [NAD(+)], cytoplasmic (GPD1)
2. Anteisotridecanoyl-CoA + Glycerol 3-phosphate => Coenzyme A + LysoPA(a-13:0/0:0); catalyst: Glycerol-3-phosphate acyltransferase (GPAM)

Proteins
Glycerol-3-phosphate dehydrogenase [NAD(+)], cytoplasmic (GPD1, P21695); 1-Acyl-sn-glycerol-3-phosphate acyltransferase epsilon (AGPAT5, Q9NUQ2); Phosphatidate cytidylyltransferase 2 (CDS2, O95674); CDP-diacylglycerol--glycerol-3-phosphate 3-phosphatidyltransferase, mitochondrial (PGS1, Q32NB8); Phosphatidylglycerophosphatase and protein-tyrosine phosphatase 1 (PTPMT1, Q8WUK0); Cardiolipin synthase (CRLS1, Q9UJA2); Glycerol-3-phosphate acyltransferase

Genes in the diagram
GPAM

Metabolites
Anteisotridecanoyl-CoA; CDP-DG(22:0/22:0); Coenzyme A; Cytidine monophosphate; Cytidine triphosphate; Dihydroxyacetone phosphate; Glycerol 3-phosphate; Hydrogen Ion; LysoPA(a-13:0/0:0); NAD; NADH; PG(16:0/16:0); Phosphate; Pyrophosphate; Tetradecanoyl-CoA ; Water

References
PMID 16678169, PMID 21173190, PMID 22409430, PMID 18238778, PMID 24549054, PMID 7772607, PMID 14702039, PMID 17974005